One subsystem of bin1 (pavan-kumar-s/community_modelling), a genome-scale metabolic model of an organism or community that the file does not name: 12 reactions and 4 genes.

reaction | equation | compartment | EC | gene rule | PMID
Adenosine:phosphate alpha-D-ribosyltransferase | Phosphate + Adenosine ⇌ Adenine + Ribose 1-phosphate | cytosol | 2.4.2.1 | NODE_2_5461_4733 | -
Deoxyadenosine:orthophosphate ribosyltransferase | Phosphate + Deoxyadenosine ⇌ Adenine + deoxyribose-1-phosphate | cytosol | 2.4.2.1 | NODE_2_5461_4733 | -
Deoxyguanosine:orthophosphate ribosyltransferase | Phosphate + Deoxyguanosine ⇌ Guanine + deoxyribose-1-phosphate | cytosol | 2.4.2.1 | NODE_2_5461_4733 or NODE_5_104003_105199 | -
guanosine:phosphate alpha-D-ribosyltransferase | Phosphate + Guanosine ⇌ Ribose 1-phosphate + Guanine | cytosol | 2.4.2.1 | NODE_2_5461_4733 | -
inosine:phosphate alpha-D-ribosyltransferase | Phosphate + Inosine ⇌ Ribose 1-phosphate + HYXN | cytosol | 2.4.2.1 | NODE_2_5461_4733 | -
Deoxyinosine:orthophosphate ribosyltransferase | Phosphate + Deoxyinosine ⇌ HYXN + deoxyribose-1-phosphate | cytosol | 2.4.2.1 | NODE_2_5461_4733 or NODE_5_104003_105199 | -
deoxyuridine:orthophosphate 2-deoxy-D-ribosyltransferase | Phosphate + Deoxyuridine ⇌ Uracil + deoxyribose-1-phosphate | cytosol | 2.4.2.1 | NODE_2_5461_4733 or NODE_5_104003_105199 | -
purine-nucleoside:phosphate ribosyltransferase | Phosphate + Nebularine ⇌ Ribose 1-phosphate + Purine | cytosol | 2.4.2.1 | NODE_2_5461_4733 | -
Chorismate pyruvatemutase | Chorismate → Prephenate | cytosol | 5.4.99.5 | NODE_2_11398_10280 or NODE_2_8179_9333 | -
N-Ribosylnicotinamide:orthophosphate ribosyltransferase | Phosphate + N-Ribosylnicotinamide → H+ + Nicotinamide + Ribose 1-phosphate | cytosol | 2.4.2.1 | NODE_2_5461_4733 | -
Nicotinate D-ribonucleoside:orthophosphate ribosyltransferase | Phosphate + Nicotinate D-ribonucleoside → H+ + Ribose 1-phosphate + Niacin | cytosol | 2.4.2.1 | NODE_2_5461_4733 | -
Xanthosine:orthophosphate ribosyltransferase | Phosphate + Xanthosine → Ribose 1-phosphate + XAN | cytosol | 2.4.2.1 | NODE_2_5461_4733 | -

Genes: NODE_2_5461_4733, NODE_2_11398_10280, NODE_2_8179_9333, NODE_5_104003_105199

Subsystem: salinosporamide A biosynthesis